One subsystem of Gut microbiome atlas model msp_0135, a genome-scale metabolic model of [Clostridium] clostridioforme 2 (metagenomic species pangenome msp_0135): 3 reactions.
The model file names no subsystems; reactions are grouped by the subsystem or pathway that their identifiers have in BiGG, VMH, KEGG or MetaCyc, so a group may be only a fragment of its pathway.

- L-Lysine <=> L-beta-Lysine in the cytosol. L-Lysine 2,3-aminomutase (EC 5.4.3.2), no gene assigned.
- L-Lysine + H+ => CO2 + Cadaverine in the cytosol. L-Lysine carboxy-lyase (EC 4.1.1.18), no gene assigned.
- D-Lysine + 2-Oxo acid <=> H+ + 2-Oxo-6-aminocaproate + D-Amino acid in the cytosol. D-Lysine:2-oxocarboxylate aminotransferase (EC 2.6.1.21), no gene assigned.

Subsystem: Lysine degradation